One subsystem of ih1_transposed_filled_constrained (YahyaFarooqi/AntiGEM), a genome-scale metabolic model of Bacillus subtilis subsp. subtilis str. 168: 6 reactions and 6 genes.
The model file names no subsystems; reactions are grouped by the subsystem or pathway that their identifiers have in BiGG, VMH, KEGG or MetaCyc, so a group may be only a fragment of its pathway.

- H2O + L-Histidinol phosphate => L-Histidinol + Phosphate in the cytosol. Histidinol-phosphatase (EC 3.1.3.15), encoded by hisK [BSU29620]. Rhea 14466, 14467; KEGG R03013; MetaNetX MNXR100642.
- H2O + L-Histidinol + 2 NAD+ => 3 H+ + L-Histidine + 2 NADH in the cytosol. Histidinol dehydrogenase (EC 1.1.1.23), encoded by hisD [BSU34910]. Rhea 20641, 20642; KEGG R01158; MetaNetX MNXR100587.
- 1-(5-Phosphoribosyl)-5-[(5-phosphoribosylamino)methylideneamino]imidazole-4-carboxamide <=> 5-[(5-phospho-1-deoxyribulos-1-ylamino)methylideneamino]-1-(5-phosphoribosyl)imidazole-4-carboxamide in the cytosol. 1-(5-phosphoribosyl)-5-[(5-phosphoribosylamino)methylideneamino)imidazole-4-carboxamide isomerase (EC 5.3.1.16), encoded by hisA [BSU34880]. Rhea 15471, 15472; KEGG R04640; MetaNetX MNXR103169.
- ATP + Alpha-D-Ribose 5-phosphate <=> AMP + H+ + 5-Phospho-alpha-D-ribose 1-diphosphate in the cytosol. Phosphoribosylpyrophosphate synthetase (EC 2.7.6.1), encoded by prs [BSU00510]. MetaNetX MNXR103215.
- ATP + 5-Phospho-alpha-D-ribose 1-diphosphate <=> Diphosphate + 1-(5-Phosphoribosyl)-ATP in the cytosol. ATP phosphoribosyltransferase (EC 2.4.2.17), encoded by hisG [BSU34920]. Rhea 18476, 18475; KEGG R01071; MetaNetX MNXR96132.
- H2O + 1-(5-Phosphoribosyl)-ATP => H+ + Diphosphate + 1-(5-Phosphoribosyl)-AMP in the cytosol. Phosphoribosyl-ATP pyrophosphatase (EC 3.6.1.31), encoded by hisIE [BSU34860]. Rhea 22829, 22828; KEGG R04035; MetaNetX MNXR103155.

Genes: hisG, hisD, hisK, hisIE, hisA, prs

Subsystem: Histidine metabolism